A KEGG organism pathway
Organism: Mycoplasmoides gallisepticum NC95_13295-2-2P (Prokaryotes > Bacteria > Mycoplasmatota > Mycoplasmoides)
Genes are placed on KEGG's reference pathway by orthology. The organism may not use every step.

Reaction sequence 1 (genes listed for only part of it):
1) Tetrahydrofolate <=> 5,10-Methylenetetrahydrofolate. 5,10-Methylenetetrahydrofolate + Glycine + H2O <=> Tetrahydrofolate + L-Serine (R00945, EC 2.1.2.1). Catalysed by glycine hydroxymethyltransferase: glyA (HFMG95NCA_2218).
2) 5,10-Methylenetetrahydrofolate <=> 5,10-Methenyltetrahydrofolate. 5,10-Methylenetetrahydrofolate + NADP+ <=> 5,10-Methenyltetrahydrofolate + NADPH (R01220, EC 1.5.1.5). Catalysed by methylenetetrahydrofolate dehydrogenase (NADP+) / methenyltetrahydrofolate cyclohydrolase: folD (HFMG95NCA_5470).
3) 5,10-Methenyltetrahydrofolate <=> 10-Formyltetrahydrofolate. 5,10-Methenyltetrahydrofolate + H2O <=> 10-Formyltetrahydrofolate + H+ (R01655, EC 3.5.4.9). Catalysed by methylenetetrahydrofolate dehydrogenase (NADP+) / methenyltetrahydrofolate cyclohydrolase: folD.
4) 10-Formyltetrahydrofolate <=> Tetrahydrofolate. Reaction R00943. No gene is listed for this step.

Further reactions:
  L-Methionine => S-Adenosyl-L-methionine. Orthophosphate + Diphosphate + S-Adenosyl-L-methionine <=> ATP + L-Methionine + H2O (R00177, EC 2.5.1.6). Catalysed by S-adenosylmethionine synthetase: metK (HFMG95NCA_3497).
  5,10-Methylenetetrahydrofolate <=> Dihydrofolate. dUMP + 5,10-Methylenetetrahydrofolate <=> Dihydrofolate + dTMP (R02101, EC 2.1.1.45). Catalysed by thymidylate synthase: thyA (HFMG95NCA_0346).
  Folinic acid => 5,10-Methenyltetrahydrofolate. ATP + Folinic acid + H+ <=> ADP + Orthophosphate + 5,10-Methenyltetrahydrofolate (R02301, EC 6.3.3.2). Catalysed by 5-formyltetrahydrofolate cyclo-ligase: HFMG95NCA_2882.

Other genes on the map:
  lpd (HFMG95NCA_3605): Dihydrolipoamide dehydrogenase (E3) component of pyruvate dehydrogenase complex [K00382; EC 1.8.1.4]

This pathway is One carbon pool by folate - Mycoplasmoides gallisepticum NC95_13295-2-2P.
KEGG pathway mgs00670
Class: Metabolism > Metabolism of cofactors and vitamins
